One subsystem of GCA_040096145.1 (dienerlab/2026_strain_course), a genome-scale metabolic model of an organism or community that the file does not name: 3 reactions and 11 genes.

1. Ferulate:CoA ligase (AMP-forming), EC 6.2.1.34
   ATP + CoA + Ferulate => PPi + H+ + AMP + Feruloyl-CoA  (cytosol)
   Genes: JBBMFH010000013_1_19
   KEGG R02194; MetaNetX MNXR99582

2. vanillin:NAD oxidoreductase, EC 1.2.1.67
   H2O + NAD + Vanillin => 2 H+ + NADH + Vanillate  (cytosol)
   Genes: JBBMFH010000007_1_132 or JBBMFH010000012_1_32 or JBBMFH010000012_1_91 or JBBMFH010000016_1_84 or JBBMFH010000017_1_39 or JBBMFH010000024_1_24 or JBBMFH010000029_1_24 or JBBMFH010000029_1_8 or JBBMFH010000035_1_39 or JBBMFH010000042_1_10
   KEGG R05699; MetaNetX MNXR105208

3. Vanillin: NAD oxidoreductase (34dhbald), EC 1.2.1.67
   H2O + NAD + Protocatechualdehyde <=> H+ + NADH + Protocatechuate  (cytosol)
   Genes: JBBMFH010000007_1_132 or JBBMFH010000012_1_32 or JBBMFH010000012_1_91 or JBBMFH010000016_1_84 or JBBMFH010000017_1_39 or JBBMFH010000024_1_24 or JBBMFH010000029_1_24 or JBBMFH010000029_1_8 or JBBMFH010000035_1_39 or JBBMFH010000042_1_10

Genes: JBBMFH010000013_1_19, JBBMFH010000007_1_132, JBBMFH010000012_1_32, JBBMFH010000012_1_91, JBBMFH010000016_1_84, JBBMFH010000017_1_39, JBBMFH010000024_1_24, JBBMFH010000029_1_24, JBBMFH010000029_1_8, JBBMFH010000035_1_39, JBBMFH010000042_1_10

Subsystem: 4-coumarate degradation (aerobic)